One carbon pool by folate - Bacillus anthracis HYU01
KEGG pathway banh00670
Organism: Bacillus anthracis HYU01 (Prokaryotes > Bacteria > Bacilli > Bacillus)
The steps and any description are KEGG's general ones. This genome's genes are matched to them by orthology.
Class: Metabolism > Metabolism of cofactors and vitamins

C1-unit interconversion, prokaryotes (module M00140, complete in this genome)
Step 1: Tetrahydrofolate <=> 5,10-Methylenetetrahydrofolate. 5,10-Methylenetetrahydrofolate + Glycine + H2O <=> Tetrahydrofolate + L-Serine (R00945, EC 2.1.2.1). Catalysed by glycine hydroxymethyltransferase: HYU01_27145.
Step 2: 5,10-Methylenetetrahydrofolate <=> 5,10-Methenyltetrahydrofolate. 5,10-Methylenetetrahydrofolate + NADP+ <=> 5,10-Methenyltetrahydrofolate + NADPH (R01220, EC 1.5.1.5). Catalysed by methylenetetrahydrofolate dehydrogenase (NADP+) / methenyltetrahydrofolate cyclohydrolase: HYU01_21495.
Step 3: 5,10-Methenyltetrahydrofolate <=> 10-Formyltetrahydrofolate. 5,10-Methenyltetrahydrofolate + H2O <=> 10-Formyltetrahydrofolate + H+ (R01655, EC 3.5.4.9). Catalysed by methylenetetrahydrofolate dehydrogenase (NADP+) / methenyltetrahydrofolate cyclohydrolase: HYU01_21495.
Step 4: 10-Formyltetrahydrofolate <=> Tetrahydrofolate. Tetrahydrofolate + Formate + ATP <=> ADP + Orthophosphate + 10-Formyltetrahydrofolate (R00943, EC 6.3.4.3). Catalysed by formate--tetrahydrofolate ligase: HYU01_10540.

Further reactions
  5-Methyltetrahydrofolate <=> Tetrahydrofolate. 5-Methyltetrahydrofolate + L-Homocysteine <=> Tetrahydrofolate + L-Methionine (R00946, EC 2.1.1.13). Catalysed by methionine synthase / methylenetetrahydrofolate reductase (NADH): HYU01_21850.
  Tetrahydrofolate <=> 5,10-Methylenetetrahydrofolate. [Protein]-S8-aminomethyldihydrolipoyllysine + Tetrahydrofolate <=> Dihydrolipoylprotein + 5,10-Methylenetetrahydrofolate + Ammonia (R04125, EC 2.1.2.10). Catalysed by glycine cleavage system T protein (aminomethyltransferase): HYU01_21715.
  5,10-Methylenetetrahydrofolate <=> Dihydrofolate. dUMP + 5,10-Methylenetetrahydrofolate <=> Dihydrofolate + dTMP (R02101, EC 2.1.1.45). Catalysed by thymidylate synthase: HYU01_11155.
  Dihydrofolate <=> Tetrahydrofolate. Tetrahydrofolate + NAD+ <=> Dihydrofolate + NADH + H+ (R00936, EC 1.5.1.3). Catalysed by dihydrofolate reductase: HYU01_11160.
  Dihydrofolate <=> Tetrahydrofolate. Tetrahydrofolate + NADP+ <=> Dihydrofolate + NADPH + H+ (R00939, EC 1.5.1.3). Catalysed by dihydrofolate reductase: HYU01_11160.
  5,10-Methylenetetrahydrofolate <=> Tetrahydrofolate. 5,10-Methylenetetrahydrofolate + dUMP + NADPH + H+ <=> Tetrahydrofolate + dTMP + NADP+ (R06613, EC 2.1.1.148). Catalysed by thymidylate synthase (FAD): HYU01_18625.
  5,10-Methylenetetrahydrofolate => 5-Methyltetrahydrofolate. 5-Methyltetrahydrofolate + NAD+ <=> 5,10-Methylenetetrahydrofolate + NADH + H+ (R07168, EC 1.5.1.54). Catalysed by methionine synthase / methylenetetrahydrofolate reductase (NADH): HYU01_21850.
  5,10-Methenyltetrahydrofolate => Folinic acid. Folinic acid <=> 5,10-Methenyltetrahydrofolate + H2O (R02300, EC 2.1.2.10). Catalysed by glycine cleavage system T protein (aminomethyltransferase): HYU01_21715.
  Folinic acid => 5,10-Methenyltetrahydrofolate. ATP + Folinic acid + H+ <=> ADP + Orthophosphate + 5,10-Methenyltetrahydrofolate (R02301, EC 6.3.3.2). Catalysed by 5-formyltetrahydrofolate cyclo-ligase: HYU01_21905.
  5,10-Methenyltetrahydrofolate => Tetrahydrofolate. 5'-Phosphoribosylglycinamide + 5,10-Methenyltetrahydrofolate + H2O <=> 5'-Phosphoribosyl-N-formylglycinamide + Tetrahydrofolate (R04326, EC 2.1.2.2). Catalysed by phosphoribosylglycinamide formyltransferase 1: HYU01_01625.
  10-Formyltetrahydrofolate => Tetrahydrofolate. L-Methionyl-tRNA + 10-Formyltetrahydrofolate <=> Tetrahydrofolate + N-Formylmethionyl-tRNA (R03940, EC 2.1.2.9). Catalysed by methionyl-tRNA formyltransferase: HYU01_19575.
  10-Formyltetrahydrofolate <=> Tetrahydrofolate. 10-Formyltetrahydrofolate + 5'-Phosphoribosylglycinamide <=> Tetrahydrofolate + 5'-Phosphoribosyl-N-formylglycinamide (R04325, EC 2.1.2.2). Catalysed by phosphoribosylglycinamide formyltransferase 1: HYU01_01625.
  10-Formyltetrahydrofolate <=> Tetrahydrofolate. 10-Formyltetrahydrofolate + 1-(5'-Phosphoribosyl)-5-amino-4-imidazolecarboxamide <=> Tetrahydrofolate + 1-(5'-Phosphoribosyl)-5-formamido-4-imidazolecarboxamide (R04560, EC 2.1.2.3). Catalysed by phosphoribosylaminoimidazolecarboxamide formyltransferase / IMP cyclohydrolase: purH (HYU01_01630).
  Folate => Tetrahydrofolate. Tetrahydrofolate + 2 NAD+ <=> Folate + 2 NADH + 2 H+ (R00937, EC 1.5.1.3). Catalysed by dihydrofolate reductase: HYU01_11160.
  Folate => Tetrahydrofolate. Tetrahydrofolate + 2 NADP+ <=> Folate + 2 NADPH + 2 H+ (R00940, EC 1.5.1.3). Catalysed by dihydrofolate reductase: HYU01_11160.
  Folate <=> Dihydrofolate. Dihydrofolate + NAD+ <=> Folate + NADH + H+ (R02235, EC 1.5.1.3). Catalysed by dihydrofolate reductase: HYU01_11160.
  Folate <=> Dihydrofolate. Dihydrofolate + NADP+ <=> Folate + NADPH + H+ (R02236, EC 1.5.1.3). Catalysed by dihydrofolate reductase: HYU01_11160.

Modules complete in this genome
  Tetrahydrofolate biosynthesis, GTP => THF (M00126)
  C1-unit interconversion, prokaryotes (M00140)
  Glycine cleavage system (M00621)
